One subsystem of AC (cumbof/muODE), a genome-scale metabolic model of an organism or community that the file does not name: 11 reactions and 2 genes.

- ATP + NAD => H+ + ADP + NADP in the cytosol. ATP:NAD+ 2'-phosphotransferase (EC 2.7.1.23), encoded by CP102254_1_1553.
- H2O + Glycerone-phosphate => Phosphate + Glycerone in the cytosol. Glycerone phosphate phosphohydrolase (alkaline optimum) (EC 3.1.3.1), no gene assigned.
- H2O + Thiamine phosphate => Phosphate + Thiamin in the cytosol. thiamin monophosphate phosphohydrolase (EC 3.1.3.100), encoded by CP102254_1_2415.
- H2O + 4-Nitrophenyl phosphate => Phosphate + PNP in the cytosol. 4-Nitrophenyl phosphate phosphohydrolase (EC 3.1.3.1), no gene assigned.
- 3 H2O + 7,8-Dihydroneopterin 3'-triphosphate => 3 Phosphate + 2 H+ + Dihydroneopterin in the cytosol. 2-Amino-4-hydroxy-6-(erythro-1,2,3-trihydroxypropyl) dihydropteridine triphosphate phosphohydrolase (alkaline optimum) (EC 3.1.3.1), no gene assigned.
- NAD + GTP => H+ + NADP + GDP in the cytosol. NAD kinase (GTP) (EC 2.7.1.23), encoded by CP102254_1_1553.
- NAD + dATP => H+ + NADP + dADP in the cytosol. NAD kinase (dATP) (EC 2.7.1.23), encoded by CP102254_1_1553.
- NAD + dGTP => H+ + NADP + dGDP in the cytosol. NAD kinase (dGTP) (EC 2.7.1.23), encoded by CP102254_1_1553.
- NAD + dCTP => H+ + NADP + dCDP in the cytosol. NAD kinase (dCTP) (EC 2.7.1.23), encoded by CP102254_1_1553.
- NAD + TTP => H+ + NADP + dTDP in the cytosol. NAD kinase (dTTP) (EC 2.7.1.23), encoded by CP102254_1_1553.
- H2O + ethylphosphate => Phosphate + Ethanol in the cytosol. alkaline phosphatase (EC 3.1.3.1), no gene assigned.

Subsystem: NAD phosphorylation and dephosphorylation